Pyruvate metabolism in Kocuria palustris PEL
Subsystem of AGORA 1.03 Kocuria palustris PEL, a genome-scale metabolic model of Kocuria palustris PEL. It holds 13 reactions and 16 genes.

1. aldehyde dehydrogenase (aminoacetaldehyde, nad[c])
   Aminoacetaldehyde + Water + Nicotinamide adenine dinucleotide <=> Glycine + 2 proton + Nicotinamide adenine dinucleotide - reduced  (cytosol)
   Genes: g.25806.CDS.2517 or g.25806.CDS.1187 or g.25806.CDS.2473

2. Acetyl-CoA:carbon-dioxide ligase (ADP-forming)
   Acetyl-CoA + Carboxybiotin-carboxyl-carrier protein => Holocarboxylase (biotin covalent bound to Lys residue of apoC) + Malonyl-CoA  (cytosol)
   Genes: g.25806.CDS.1906 and g.25806.CDS.1906

3. 2-Oxogluterate synthase
   carbon dioxide + Nicotinamide adenine dinucleotide - reduced + Succinyl-CoA => 2-Oxoglutarate + Coenzyme A + Nicotinamide adenine dinucleotide  (cytosol)
   Genes: 1236550.3.peg.1584

4. alcohol dehydrogenase (glycerol), EC 1.1.1.21, 1.1.1.72
   D-Glyceraldehyde + proton + Nicotinamide adenine dinucleotide - reduced <=> Glycerol + Nicotinamide adenine dinucleotide  (cytosol)
   Genes: g.25806.CDS.510 or g.25806.CDS.2166 or g.25806.CDS.1098

5. Dihydroxyacetone phosphotransferase, EC 2.7.1.121
   glycerone + Phosphoenolpyruvate => Dihydroxyacetone phosphate + pyruvate  (cytosol)
   Genes: g.25806.CDS.1664

6. L-Lactate dehydrogenase, reversible
   2 Ferricytochrome c + (S)-lactate <=> 2 Ferrocytochrome C + 2 proton + pyruvate  (cytosol)
   Genes: g.25806.CDS.1719 or g.25806.CDS.320

7. pyruvate oxidase
   Water + pyruvate + Ubiquinone-8 => acetate + carbon dioxide + Ubiquinol-8  (cytosol)
   Genes: g.25806.CDS.715

8. acetate kinase, EC 2.7.2.1, 2.7.2.15
   acetate + ATP <=> Acetyl phosphate + ADP  (cytosol)
   Genes: g.25806.CDS.360

9. acylphosphatase (2), EC 3.6.1.7
   Acetyl phosphate + Water => acetate + proton + hydrogenphosphate  (cytosol)
   Genes: g.25806.CDS.602

10. phosphotransacetylase, EC 2.3.1.8
   Acetyl-CoA + hydrogenphosphate <=> Acetyl phosphate + Coenzyme A  (cytosol)
   Genes: g.25806.CDS.501

11. S lactate acetaldehyde lyase formate forming, irreversible
   (S)-lactate => acetaldehyde + Formate  (cytosol)
   Genes: g.25806.CDS.1313

12. L-Lactate dehydrogenase (ubiquinone), EC 1.1.2.3
   (S)-lactate + Ubiquinone-8 => pyruvate + Ubiquinol-8  (cytosol)
   Genes: g.25806.CDS.1719 or g.25806.CDS.320

13. L-Lactate dehydrogenase (menaquinone), EC 1.1.2.3
   (S)-lactate + Menaquinone 8 => Menaquinol 8 + pyruvate  (cytosol)
   Genes: g.25806.CDS.320 or g.25806.CDS.1719

Genes: g.25806.CDS.2517, g.25806.CDS.1187, g.25806.CDS.2473, g.25806.CDS.1906, g.25806.CDS.360, g.25806.CDS.602, 1236550.3.peg.1584, g.25806.CDS.510, g.25806.CDS.2166, g.25806.CDS.1098, g.25806.CDS.1664, g.25806.CDS.1313, g.25806.CDS.1719, g.25806.CDS.320, g.25806.CDS.715, g.25806.CDS.501